Organism: Mus musculus
Category: Metabolic

Summary
A triglyceride (TG, triacylglycerol, TAG, or triacylglyceride) is an ester derived from glycerol and three fatty acids. Triglycerides are the main constituents of body fat in humans and other animals, as well as vegetable fat. They are also present in the blood to enable the bidirectional transference of adipose fat and blood glucose from the liver, and are a major component of human skin oils (Wikipedia). De novo biosynthesis of triglycerides is also known as the phosphatidic acid pathway, and it is mainly associated with the liver and adipose tissue. All membrane-localized enzymes are coloured dark green in the image. First, dihydroxyacetone phosphate (or glycerone phosphate) from glycolysis is used by the cytosolic enzyme glycerol-3-phosphate dehydrogenase [NAD(+)] to synthesize sn-glycerol 3-phosphate. Second, the mitochondrial outer membrane enzyme glycerol-3-phosphate acyltransferase esterifies an acyl-group to the sn-1 position of sn-glycerol 3-phosphate to form 1-acyl-sn-glycerol 3-phosphate (lysophosphatidic acid or LPA). The next three steps are localized to the endoplasmic reticulum membrane. The enzyme 1-acyl-sn-glycerol-3-phosphate acyltransferase converts LPA into phosphatidic acid (1,2-diacyl-sn-glycerol 3-phosphate) by esterifying an acyl-group to the sn-2 position of the glycerol backbone. Next, magnesium-dependent phosphatidate phosphatase catalyzes the conversion of phosphatidic acid into diacylglycerol. Last, the enzyme diacylglycerol O-acyltransferase synthesizes triacylglycerol from diacylglycerol and a fatty acyl-CoA.

Steps
1. NADH + Dihydroxyacetone phosphate + Hydrogen Ion => NAD + Glycerol 3-phosphate; enzyme: Glycerol-3-phosphate dehydrogenase [NAD(+)], cytoplasmic (Gpd1)
2. Myristoleoyl-CoA + Glycerol 3-phosphate => Coenzyme A + LPA(14:1(9Z)/0:0); enzyme: Glycerol-3-phosphate acyltransferase 1, mitochondrial (Gpam)
3. Transport: LPA(14:1(9Z)/0:0) [Mitochondrial Outer Membrane] => LPA(14:1(9Z)/0:0) [Endoplasmic Reticulum Membrane]
4. Meadoyl-CoA + LPA(14:1(9Z)/0:0) => Coenzyme A + PA(14:1(9Z)/20:3(5Z,8Z,11Z)); enzyme: 1-acyl-sn-glycerol-3-phosphate acyltransferase beta (Agpat2)
5. Water + PA(14:1(9Z)/20:3(5Z,8Z,11Z)) => DG(14:1(9Z)/20:3(5Z,8Z,11Z)/0:0) + Phosphate; enzyme: Phosphatidate phosphatase LPIN1 (Lpin1)
6. DG(14:1(9Z)/20:3(5Z,8Z,11Z)/0:0) + Arachidonyl-CoA => Coenzyme A + TG(14:1(9Z)/20:3(5Z,8Z,11Z)/20:4(5Z,8Z,11Z,14Z)); enzyme: Diacylglycerol O-acyltransferase 1 (Dgat1)

Linked pathways
Glycolysis via Dihydroxyacetone phosphate

Proteins
Diacylglycerol O-acyltransferase 1 (Dgat1, Q9Z2A7); Glycerol-3-phosphate acyltransferase 1, mitochondrial (Gpam, Q61586); Phosphatidate phosphatase LPIN1 (Lpin1, Q91ZP3); 1-acyl-sn-glycerol-3-phosphate acyltransferase beta (Agpat2, Q8K3K7); Glycerol-3-phosphate dehydrogenase [NAD(+)], cytoplasmic (Gpd1, P13707)

Metabolites
Arachidonyl-CoA; Coenzyme A; DG(14:1(9Z)/20:3(5Z,8Z,11Z)/0:0); Dihydroxyacetone phosphate; Glycerol 3-phosphate; Hydrogen Ion; LPA(14:1(9Z)/0:0); Meadoyl-CoA; Myristoleoyl-CoA; NAD; NADH; PA(14:1(9Z)/20:3(5Z,8Z,11Z)); Phosphate; TG(14:1(9Z)/20:3(5Z,8Z,11Z)/20:4(5Z,8Z,11Z,14Z)); Water

Pathway: De Novo Triacylglycerol Biosynthesis TG(14:1(9Z)/20:3(5Z,8Z,11Z)/20:4(5Z,8Z,11Z,14Z)) (SMP0064641, PW065651)